One subsystem of AGORA 1.03 Lachnospira multipara ATCC 19207, a genome-scale metabolic model of Lachnospira multipara ATCC 19207: 4 reactions and 6 genes.

- D-Glucose 1-phosphate + H+ + UTP -> Diphosphate + UDPglucose in the cytosol. UTP-glucose-1-phosphate uridylyltransferase (irreversible) (EC 2.7.7.64, 2.7.7.9), no gene assigned.
- UDPglucose <-> UDP-D-galactose(2-) in the cytosol. UDPglucose 4-Epimerase (EC 5.1.3.2), encoded by g.209041.CDS.2376 or g.209041.CDS.368 or g.209041.CDS.2000.
- H2O + Lactose -> D-Galactose + D-glucose in the cytosol. b-galactosidase (EC 3.2.1.108, 3.2.1.23), encoded by (g.209041.CDS.2281 or g.209041.CDS.210) or (g.209041.CDS.210 or g.209041.CDS.2281).
- ATP + D-Galactose -> ADP + (2R,3R,4S,5R,6R)-3,4,5-trihydroxy-6-(hydroxymethyl)oxan-2-yl phosphate + H+ in the cytosol. Galactokinase, encoded by g.209041.CDS.153.

Genes: g.209041.CDS.153, g.209041.CDS.2281, g.209041.CDS.210, g.209041.CDS.2376, g.209041.CDS.368, g.209041.CDS.2000

Subsystem: Galactose metabolism